AGORA2 Lactobacillus acidipiscis DSM 15836: Ubiquinone and other terpenoid-quinone biosynthesis
Organism: Lactobacillus acidipiscis DSM 15836
16 reactions and 3 genes.
Reactions are grouped by the subsystem they have in other AGORA2 strains.

1. Hydroxybenzoate octaprenyltransferase, EC 2.5.1.39
   4-hydroxybenzoate + all-trans-Octaprenyl diphosphate -> 3-Octaprenyl-4-hydroxybenzoate + Diphosphate  (cytoplasm)

2. Octaprenyl-hydroxybenzoate decarboxylase, EC 4.1.1.-
   3-Octaprenyl-4-hydroxybenzoate + proton -> 2-Octaprenylphenol + Carbon dioxide  (cytoplasm)

3. R04987, EC 1.14.13.-
   2-Octaprenylphenol + proton + Nicotinamide adenine dinucleotide phosphate - reduced + O2 -> 2-Octaprenyl-6-hydroxyphenol + Water + Nicotinamide adenine dinucleotide phosphate  (cytoplasm)
   Genes: FC65_RS01970

4. 2-octaprenyl-6-hydroxyphenol methylase, EC 2.1.1.222, 2.1.1.64
   2-Octaprenyl-6-hydroxyphenol + S-Adenosyl-L-methionine -> 2-Octaprenyl-6-methoxyphenol + S-Adenosyl-L-homocysteine + proton  (cytoplasm)

5. 2-octaprenyl-6-methoxyphenol hydroxylase (anaerobic), EC 1.14.13.-
   2-Octaprenyl-6-methoxyphenol + 2 ATP + 3 Water + Nicotinamide adenine dinucleotide -> 2-Octaprenyl-6-methoxy-1,4-benzoquinol + 2 ADP + 3 proton + Nicotinamide adenine dinucleotide - reduced + 2 hydrogenphosphate  (cytoplasm)

6. 2-Octaprenyl-6-methoxy-benzoquinol methylase, EC 2.1.1.201
   2-Octaprenyl-6-methoxy-1,4-benzoquinol + S-Adenosyl-L-methionine -> 2-Octaprenyl-3-methyl-6-methoxy- 1,4-benzoquinol + S-Adenosyl-L-homocysteine + proton  (cytoplasm)

7. 2-Octaprenyl-3-methyl-6-methoxy-1,4-benzoquinol hydroxylase (anaerobic), EC 1.14.13.-
   2-Octaprenyl-3-methyl-6-methoxy- 1,4-benzoquinol + 2 ATP + 3 Water + Nicotinamide adenine dinucleotide -> 2-Octaprenyl-3-methyl-5-hydroxy-6-methoxy-1,4-benzoquinol + 2 ADP + 3 proton + Nicotinamide adenine dinucleotide - reduced + 2 hydrogenphosphate  (cytoplasm)

8. 3-Dimethylubiquinonol 3-methyltransferase, EC 2.1.1.64
   2-Octaprenyl-3-methyl-5-hydroxy-6-methoxy-1,4-benzoquinol + S-Adenosyl-L-methionine -> S-Adenosyl-L-homocysteine + proton + Ubiquinol-8  (cytoplasm)

9. S-adenosylmethione:2-demthylmenaquinone methyltransferase (menaquinone 7), reversed, EC 2.1.1.163
   S-Adenosyl-L-homocysteine + proton + Menaquinone 7 -> 2-Demethylmenaquinone 7 + S-Adenosyl-L-methionine  (cytoplasm)

10. 1,4-dihydroxy-2-naphthoate polyprenyltransferase, EC 2.5.1.74
   2-Demethylmenaquinone 7 + Carbon dioxide + Nicotinamide adenine dinucleotide - reduced + Diphosphate -> 1,4-Dihydroxy-2-naphthoate + all-trans-Heptaprenyl diphosphate + Nicotinamide adenine dinucleotide  (cytoplasm)

11. 1,4-dihydroxy-2-naphthoate octaprenyltransferase, EC 2.5.1.74
   1,4-Dihydroxy-2-naphthoate + proton + all-trans-Octaprenyl diphosphate -> 2-Demethylmenaquinol 8 + Carbon dioxide + Diphosphate  (cytoplasm)

12. S-adenosylmethione:2-demthylmenaquinole methyltransferase (menaquinone 8), EC 2.1.1.163
   2-Demethylmenaquinol 8 + S-Adenosyl-L-methionine -> S-Adenosyl-L-homocysteine + proton + Menaquinol 8  (cytoplasm)

13. 2-Octaprenylphenol hydroxylase (anaerobic)
   2-Octaprenylphenol + 2 ATP + 3 Water + Nicotinamide adenine dinucleotide -> 2-Octaprenyl-6-hydroxyphenol + 2 ADP + 3 proton + Nicotinamide adenine dinucleotide - reduced + 2 hydrogenphosphate  (cytoplasm)

14. o-succinylbenzoate-CoA ligase, EC 6.2.1.26
   ATP + Coenzyme A + o-Succinylbenzoate -> AMP + Diphosphate + O-Succinylbenzoyl-CoA  (cytoplasm)
   Genes: FC65_RS01995

15. 1,4-dihydroxy-2-naphthoyl-CoA synthase
   proton + O-Succinylbenzoyl-CoA -> 1,4-Dihydroxy-2-naphthoyl-CoA + Water  (cytoplasm)
   Genes: FC65_RS01990

16. naphthoate synthase, EC 4.1.3.36
   O-Succinylbenzoyl-CoA -> Coenzyme A + 1,4-Dihydroxy-2-naphthoate  (cytoplasm)
   Genes: FC65_RS01990